AGORA2 Salmonella enterica subsp enterica serovar Dublin str CT 02021853: Fatty acid synthesis
Organism: Salmonella enterica subsp enterica serovar Dublin str CT 02021853
131 reactions and 11 genes.

- 2-methylpropionyl-ACP,isobutyryl-ACP + H+ + Malonyl-[acyl-carrier protein] => 4-methyl-3-oxo-pentanoyl-ACP + acyl carrier protein + CO2 in the cytosol. 2-methylpropionyl-ACPmalonyl-[acyl-carrier-protein] C-acyltransferase (decarboxylating) (EC 2.3.1.41), encoded by SED_RS10765 and SED_RS10785.
- 4-methyl-3-oxo-pentanoyl-ACP + H+ + NADPH <=> 4-methyl-3-hydroxy-pentanoyl-ACP + NADP+ in the cytosol. 4-methyl-3-oxo-pentanoyl-ACPNADP+ oxidoreductase (EC 1.1.1.100), encoded by SED_RS10775.
- 3-methylbutanoyl-ACP,isovaleryl-ACP + H+ + Malonyl-[acyl-carrier protein] => 5-methyl-3-oxo-hexanoyl-ACP + acyl carrier protein + CO2 in the cytosol. 3-methylbutanoyl-ACPmalonyl-[acyl-carrier-protein] C-acyltransferase (decarboxylating) (EC 2.3.1.41), encoded by SED_RS10765 and SED_RS10785.
- 5-methyl-3-oxo-hexanoyl-ACP + H+ + NADPH <=> 5-methyl-3-hydroxy-hexanoyl-ACP + NADP+ in the cytosol. 5-methyl-3-oxo-hexanoyl-ACPNADP+ oxidoreductase (EC 1.1.1.100), encoded by SED_RS10775.
- 5-methyl-3-hydroxy-hexanoyl-ACP => 5-methyl-trans-hex-2-enoyl-ACP + H2O in the cytosol. 5-methyl-3-hydroxy-hexanoyl-ACP hydro-lyase (EC 4.2.1.59), no gene assigned.
- 5-methyl-trans-hex-2-enoyl-ACP + H+ + NADH => 5-methyl-hexanoyl-ACP + NAD+ in the cytosol. 5-methyl-trans-hex-2-enoyl-ACPNAD+ oxidoreductase (A-specific) (EC 1.3.1.9), encoded by SED_RS08175.
- 5-methyl-hexanoyl-ACP + H+ + Malonyl-[acyl-carrier protein] => 7-methyl-3-oxo-octanoyl-ACP + acyl carrier protein + CO2 in the cytosol. 5-methyl-hexanoyl-ACPmalonyl-[acyl-carrier-protein] C-acyltransferase (decarboxylating) (EC 2.3.1.41), encoded by SED_RS10785 and SED_RS10765.
- 7-methyl-3-oxo-octanoyl-ACP + H+ + NADPH <=> 7-methyl-3-hydroxy-octanoyl-ACP + NADP+ in the cytosol. 7-methyl-3-oxo-octanoyl-ACPNADP+ oxidoreductase (EC 1.1.1.100), encoded by SED_RS10775.
- 7-methyl-3-hydroxy-octanoyl-ACP => 7-methyl-trans-oct-2-enoyl-ACP + H2O in the cytosol. 7-methyl-3-hydroxy-octanoyl-ACP hydro-lyase (EC 4.2.1.59), no gene assigned.
- 7-methyl-trans-oct-2-enoyl-ACP + H+ + NADH => 7-methyl-octanoyl-ACP + NAD+ in the cytosol. 7-methyl-trans-oct-2-enoyl-ACPNAD+ oxidoreductase (A-specific) (EC 1.3.1.9), encoded by SED_RS08175.
- 7-methyl-octanoyl-ACP + H+ + Malonyl-[acyl-carrier protein] => 9-methyl-3-oxo-decanoyl-ACP + acyl carrier protein + CO2 in the cytosol. 7-methyl-octanoyl-ACPmalonyl-[acyl-carrier-protein] C-acyltransferase (decarboxylating) (EC 2.3.1.41), encoded by SED_RS10785 and SED_RS10765.
- 9-methyl-3-oxo-decanoyl-ACP + H+ + NADPH <=> 9-methyl-3-hydroxy-decanoyl-ACP + NADP+ in the cytosol. 9-methyl-3-oxo-decanoyl-ACPNADP+ oxidoreductase (EC 1.1.1.100), encoded by SED_RS10775.
- 9-methyl-3-hydroxy-decanoyl-ACP => 9-methyl-trans-dec-2-enoyl-ACP + H2O in the cytosol. 9-methyl-3-hydroxy-decanoyl-ACP hydro-lyase (EC 4.2.1.59), no gene assigned.
- 9-methyl-trans-dec-2-enoyl-ACP + H+ + NADH => 9-methyl-decanoyl-ACP + NAD+ in the cytosol. 9-methyl-trans-dec-2-enoyl-ACPNAD+ oxidoreductase (A-specific) (EC 1.3.1.9), encoded by SED_RS08175.
- 9-methyl-decanoyl-ACP + H+ + Malonyl-[acyl-carrier protein] => 11-methyl-3-oxo-dodecanoyl-ACP + acyl carrier protein + CO2 in the cytosol. 9-methyl-decanoyl-ACPmalonyl-[acyl-carrier-protein] C-acyltransferase (decarboxylating) (EC 2.3.1.41), encoded by SED_RS10785 and SED_RS10765.
- 11-methyl-3-oxo-dodecanoyl-ACP + H+ + NADPH <=> 11-methyl-3-hydroxy-dodecanoyl-ACP + NADP+ in the cytosol. 11-methyl-3-oxo-dodecanoyl-ACPNADP+ oxidoreductase (EC 1.1.1.100), encoded by SED_RS10775.
- 11-methyl-3-hydroxy-dodecanoyl-ACP => 11-methyl-trans-dodec-2-enoyl-ACP + H2O in the cytosol. 11-methyl-3-hydroxy-dodecanoyl-ACP hydro-lyase (EC 4.2.1.59), no gene assigned.
- 11-methyl-trans-dodec-2-enoyl-ACP + H+ + NADH => 11-methyl-dodecanoyl-ACP + NAD+ in the cytosol. 11-methyl-trans-dodec-2-enoyl-ACPNAD+ oxidoreductase (A-specific) (EC 1.3.1.9), encoded by SED_RS08175.
- 11-methyl-dodecanoyl-ACP + H+ + Malonyl-[acyl-carrier protein] => 13-methyl-3-oxo-tetra-decanoyl-ACP + acyl carrier protein + CO2 in the cytosol. 11-methyl-dodecanoyl-ACPmalonyl-[acyl-carrier-protein] C-acyltransferase (decarboxylating) (EC 2.3.1.41), encoded by SED_RS10785 and SED_RS10765.
- 13-methyl-3-oxo-tetra-decanoyl-ACP + H+ + NADPH <=> 13-methyl-3-hydroxy-tetra-decanoyl-ACP + NADP+ in the cytosol. 13-methyl-3-oxo-tetra-decanoyl-ACPNADP+ oxidoreductase (EC 1.1.1.100), encoded by SED_RS10775.
- 13-methyl-3-hydroxy-tetra-decanoyl-ACP => 13-methyl-trans-tetra-dec-2-enoyl-ACP + H2O in the cytosol. 13-methyl-3-hydroxy-tetra-decanoyl-ACP hydro-lyase (EC 4.2.1.59), no gene assigned.
- 13-methyl-trans-tetra-dec-2-enoyl-ACP + H+ + NADH => 13-methyl-tetra-decanoyl-ACP + NAD+ in the cytosol. 13-methyl-trans-tetra-dec-2-enoyl-ACPNAD+ oxidoreductase (A-specific) (EC 1.3.1.9), encoded by SED_RS08175.
- 13-methyl-tetra-decanoyl-ACP + H+ + Malonyl-[acyl-carrier protein] => 15-methyl-3-oxo-hexa-decanoyl-ACP + acyl carrier protein + CO2 in the cytosol. 13-methyl-tetra-decanoyl-ACPmalonyl-[acyl-carrier-protein] C-acyltransferase (decarboxylating) (EC 2.3.1.41), encoded by SED_RS10785 and SED_RS10765.
- 15-methyl-3-oxo-hexa-decanoyl-ACP + H+ + NADPH <=> 15-methyl-3-hydroxy-hexa-decanoyl-ACP + NADP+ in the cytosol. 15-methyl-3-oxo-hexa-decanoyl-ACPNADP+ oxidoreductase (EC 1.1.1.100), encoded by SED_RS10775.
- 15-methyl-3-hydroxy-hexa-decanoyl-ACP => 15-methyl-trans-hexa-dec-2-enoyl-ACP + H2O in the cytosol. 15-methyl-3-hydroxy-hexa-decanoyl-ACP hydro-lyase (EC 4.2.1.59), no gene assigned.
- 15-methyl-trans-hexa-dec-2-enoyl-ACP + H+ + NADH => 15-methyl-hexa-decanoyl-ACP + NAD+ in the cytosol. 15-methyl-trans-hexa-dec-2-enoyl-ACPNAD+ oxidoreductase (A-specific) (EC 1.3.1.9), encoded by SED_RS08175.
- 2-methylbutanoyl-ACP,2-methylbutyryl-ACP + H+ + Malonyl-[acyl-carrier protein] => 4-methyl-3-oxo-hexanoyl-ACP + acyl carrier protein + CO2 in the cytosol. 4-methyl-3-oxo-hexanoyl-ACPmalonyl-[acyl-carrier-protein] C-acyltransferase (decarboxylating) (EC 2.3.1.41), encoded by SED_RS10785 and SED_RS10765.
- 4-methyl-3-oxo-hexanoyl-ACP + H+ + NADPH <=> 4-methyl-3-hydroxy-hexanoyl-ACP + NADP+ in the cytosol. 4-methyl-3-oxo-hexanoyl-ACPNADP+ oxidoreductase (EC 1.1.1.100), encoded by SED_RS10775.
- 4-methyl-3-hydroxy-hexanoyl-ACP => 4-methyl-trans-hex-2-enoyl-ACP + H2O in the cytosol. 4-methyl-3-hydroxy-hexanoyl-ACP hydro-lyase (EC 4.2.1.59), no gene assigned.
- 4-methyl-trans-hex-2-enoyl-ACP + H+ + NADH => 4-methyl-hexanoyl-ACP + NAD+ in the cytosol. 4-methyl-trans-hex-2-enoyl-ACPNAD+ oxidoreductase (A-specific) (EC 1.3.1.9), encoded by SED_RS08175.
- 4-methyl-hexanoyl-ACP + H+ + Malonyl-[acyl-carrier protein] => 6-methyl-3-oxo-octanoyl-ACP + acyl carrier protein + CO2 in the cytosol. 4-methyl-hexanoyl-ACPmalonyl-[acyl-carrier-protein] C-acyltransferase (decarboxylating) (EC 2.3.1.41), encoded by SED_RS10785 and SED_RS10765.
- 6-methyl-3-oxo-octanoyl-ACP + H+ + NADPH <=> 6-methyl-3-hydroxy-octanoyl-ACP + NADP+ in the cytosol. 6-methyl-3-oxo-octanoyl-ACPNADP+ oxidoreductase (EC 1.1.1.100), encoded by SED_RS10775.
- 6-methyl-3-hydroxy-octanoyl-ACP => 6-methyl-trans-oct-2-enoyl-ACP + H2O in the cytosol. 6-methyl-3-hydroxy-octanoyl-ACP hydro-lyase (EC 4.2.1.59), no gene assigned.
- 6-methyl-trans-oct-2-enoyl-ACP + H+ + NADH => 6-methyl-octanoyl-ACP + NAD+ in the cytosol. 6-methyl-trans-oct-2-enoyl-ACPNAD+ oxidoreductase (A-specific) (EC 1.3.1.9), encoded by SED_RS08175.
- 6-methyl-octanoyl-ACP + H+ + Malonyl-[acyl-carrier protein] => 8-methyl-3-oxo-decanoyl-ACP + acyl carrier protein + CO2 in the cytosol. 6-methyl-octanoyl-ACPmalonyl-[acyl-carrier-protein] C-acyltransferase (decarboxylating) (EC 2.3.1.41), encoded by SED_RS10785 and SED_RS10765.
- 8-methyl-3-oxo-decanoyl-ACP + H+ + NADPH <=> 8-methyl-3-hydroxy-decanoyl-ACP + NADP+ in the cytosol. 8-methyl-3-oxo-decanoyl-ACPNADP+ oxidoreductase (EC 1.1.1.100), encoded by SED_RS10775.
- 8-methyl-3-hydroxy-decanoyl-ACP => 8-methyl-trans-dec-2-enoyl-ACP + H2O in the cytosol. 8-methyl-3-hydroxy-decanoyl-ACP hydro-lyase (EC 4.2.1.59), no gene assigned.
- 8-methyl-trans-dec-2-enoyl-ACP + H+ + NADH => 8-methyl-decanoyl-ACP + NAD+ in the cytosol. 8-methyl-trans-dec-2-enoyl-ACPNAD+ oxidoreductase (A-specific) (EC 1.3.1.9), encoded by SED_RS08175.
- 8-methyl-decanoyl-ACP + H+ + Malonyl-[acyl-carrier protein] => 10-methyl-3-oxo-dodecanoyl-ACP + acyl carrier protein + CO2 in the cytosol. 8-methyl-decanoyl-ACPmalonyl-[acyl-carrier-protein] C-acyltransferase (decarboxylating) (EC 2.3.1.41), encoded by SED_RS10765 and SED_RS10785.
- 10-methyl-3-oxo-dodecanoyl-ACP + H+ + NADPH <=> 10-methyl-3-hydroxy-dodecanoyl-ACP + NADP+ in the cytosol. 10-methyl-3-oxo-dodecanoyl-ACPNADP+ oxidoreductase (EC 1.1.1.100), encoded by SED_RS10775.
- 10-methyl-3-hydroxy-dodecanoyl-ACP => 10-methyl-trans-dodec-2-enoyl-ACP + H2O in the cytosol. 10-methyl-3-hydroxy-dodecanoyl-ACP hydro-lyase (EC 4.2.1.59), no gene assigned.
- 10-methyl-trans-dodec-2-enoyl-ACP + H+ + NADH => 10-methyl-dodecanoyl-ACP + NAD+ in the cytosol. 10-methyl-trans-dodec-2-enoyl-ACPNAD+ oxidoreductase (A-specific) (EC 1.3.1.9), encoded by SED_RS08175.
- 10-methyl-dodecanoyl-ACP + H+ + Malonyl-[acyl-carrier protein] => 12-methyl-3-oxo-tetra-decanoyl-ACP + acyl carrier protein + CO2 in the cytosol. 10-methyl-dodecanoyl-ACPmalonyl-[acyl-carrier-protein] C-acyltransferase (decarboxylating) (EC 2.3.1.41), encoded by SED_RS10765 and SED_RS10785.
- 12-methyl-3-oxo-tetra-decanoyl-ACP + H+ + NADPH <=> 12-methyl-3-hydroxy-tetra-decanoyl-ACP + NADP+ in the cytosol. 12-methyl-3-oxo-tetra-decanoyl-ACPNADP+ oxidoreductase (EC 1.1.1.100), encoded by SED_RS10775.
- 12-methyl-3-hydroxy-tetra-decanoyl-ACP => 12-methyl-trans-tetra-dec-2-enoyl-ACP + H2O in the cytosol. 12-methyl-3-hydroxy-tetra-decanoyl-ACP hydro-lyase (EC 4.2.1.59), no gene assigned.
- 12-methyl-trans-tetra-dec-2-enoyl-ACP + H+ + NADH => 12-methyl-tetra-decanoyl-ACP + NAD+ in the cytosol. 12-methyl-trans-tetra-dec-2-enoyl-ACPNAD+ oxidoreductase (A-specific) (EC 1.3.1.9), encoded by SED_RS08175.
- 12-methyl-tetra-decanoyl-ACP + H+ + Malonyl-[acyl-carrier protein] => 14-methyl-3-oxo-hexa-decanoyl-ACP + acyl carrier protein + CO2 in the cytosol. 12-methyl-tetra-decanoyl-ACPmalonyl-[acyl-carrier-protein] C-acyltransferase (decarboxylating) (EC 2.3.1.41), encoded by SED_RS10785 and SED_RS10765.
- 14-methyl-3-oxo-hexa-decanoyl-ACP + H+ + NADPH <=> 14-methyl-3-hydroxy-hexa-decanoyl-ACP + NADP+ in the cytosol. 14-methyl-3-oxo-hexa-decanoyl-ACPNADP+ oxidoreductase (EC 1.1.1.100), encoded by SED_RS10775.
- 14-methyl-3-hydroxy-hexa-decanoyl-ACP => 14-methyl-trans-hexa-dec-2-enoyl-ACP + H2O in the cytosol. 14-methyl-3-hydroxy-hexa-decanoyl-ACP hydro-lyase (EC 4.2.1.59), no gene assigned.
- 14-methyl-trans-hexa-dec-2-enoyl-ACP + H+ + NADH => 14-methyl-hexa-decanoyl-ACP + NAD+ in the cytosol. 14-methyl-trans-hexa-dec-2-enoyl-ACPNAD+ oxidoreductase (A-specific) (EC 1.3.1.9), encoded by SED_RS08175.
- 10-methyl-trans-undec-2-enoyl-ACP + H+ + NADH => 10-methyl-undecanoyl-ACP + NAD+ in the cytosol. 10-methyl-trans-undec-2-enoyl-ACPNAD+ oxidoreductase (A-specific) (EC 1.3.1.9), encoded by SED_RS08175.
- 10-methyl-undecanoyl-ACP + H+ + Malonyl-[acyl-carrier protein] => 12-methyl-3-oxo-tridecanoyl-ACP + acyl carrier protein + CO2 in the cytosol. 10-methyl-undecanoyl-ACPmalonyl-[acyl-carrier-protein] C-acyltransferase (decarboxylating) (EC 2.3.1.41), encoded by SED_RS10765 and SED_RS10785.
- 12-methyl-3-oxo-tridecanoyl-ACP + H+ + NADPH <=> 12-methyl-3-hydroxy-tridecanoyl-ACP + NADP+ in the cytosol. 12-methyl-3-oxo-tridecanoyl-ACPNADP+ oxidoreductase (EC 1.1.1.100), encoded by SED_RS10775.
- 12-methyl-trans-tridec-2-enoyl-ACP + H+ + NADH => 12-methyl-tridecanoyl-ACP + NAD+ in the cytosol. 12-methyl-trans-tridec-2-enoyl-ACPNAD+ oxidoreductase (A-specific) (EC 1.3.1.9), encoded by SED_RS08175.
- 12-methyl-tridecanoyl-ACP + H+ + Malonyl-[acyl-carrier protein] => 14-methyl-3-oxo-pentadecanoyl-ACP + acyl carrier protein + CO2 in the cytosol. 12-methyl-tridecanoyl-ACPmalonyl-[acyl-carrier-protein] C-acyltransferase (decarboxylating) (EC 2.3.1.41), encoded by SED_RS10765 and SED_RS10785.
- 14-methyl-3-oxo-pentadecanoyl-ACP + H+ + NADPH <=> 14-methyl-3-hydroxy-pentadecanoyl-ACP + NADP+ in the cytosol. 14-methyl-3-oxo-pentadecanoyl-ACPNADP+ oxidoreductase (EC 1.1.1.100), encoded by SED_RS10775.
- 14-methyl-trans-pentadec-2-enoyl-ACP + H+ + NADH => 14-methyl-pentadecanoyl-ACP + NAD+ in the cytosol. 14-methyl-trans-pentadec-2-enoyl-ACPNAD+ oxidoreductase (A-specific) (EC 1.3.1.9), encoded by SED_RS08175.
- 4-methyl-trans-pent-2-enoyl-ACP + H+ + NADH => 4-methyl-pentanoyl-ACP + NAD+ in the cytosol. 4-methyl-trans-pent-2-enoyl-ACPNAD+ oxidoreductase (A-specific) (EC 1.3.1.9), encoded by SED_RS08175.
- 4-methyl-pentanoyl-ACP + H+ + Malonyl-[acyl-carrier protein] => 6-methyl-3-oxo-heptanoyl-ACP + acyl carrier protein + CO2 in the cytosol. 4-methyl-pentanoyl-ACPmalonyl-[acyl-carrier-protein] C-acyltransferase (decarboxylating) (EC 2.3.1.41), encoded by SED_RS10785 and SED_RS10765.
- 6-methyl-3-oxo-heptanoyl-ACP + H+ + NADPH <=> 6-methyl-3-hydroxy-heptanoyl-ACP + NADP+ in the cytosol. 6-methyl-3-oxo-heptanoyl-ACPNADP+ oxidoreductase (EC 1.1.1.100), encoded by SED_RS10775.
- 6-methyl-trans-hept-2-enoyl-ACP + H+ + NADH => 6-methyl-heptanoyl-ACP + NAD+ in the cytosol. 6-methyl-trans-hept-2-enoyl-ACPNAD+ oxidoreductase (A-specific) (EC 1.3.1.9), encoded by SED_RS08175.
- 6-methyl-heptanoyl-ACP + H+ + Malonyl-[acyl-carrier protein] => 8-methyl-3-oxo-nonanoyl-ACP + acyl carrier protein + CO2 in the cytosol. 6-methyl-heptanoyl-ACPmalonyl-[acyl-carrier-protein] C-acyltransferase (decarboxylating) (EC 2.3.1.41), encoded by SED_RS10785 and SED_RS10765.
- 8-methyl-3-oxo-nonanoyl-ACP + H+ + NADPH <=> 8-methyl-3-hydroxy-nonanoyl-ACP + NADP+ in the cytosol. 8-methyl-3-oxo-nonanoyl-ACPNADP+ oxidoreductase (EC 1.1.1.100), encoded by SED_RS10775.
- 8-methyl-trans-non-2-enoyl-ACP + H+ + NADH => 8-methyl-nonanoyl-ACP + NAD+ in the cytosol. 8-methyl-trans-non-2-enoyl-ACPNAD+ oxidoreductase (A-specific) (EC 1.3.1.9), encoded by SED_RS08175.
- 8-methyl-nonanoyl-ACP + H+ + Malonyl-[acyl-carrier protein] => 10-methyl-3-oxo-undecanoyl-ACP + acyl carrier protein + CO2 in the cytosol. 8-methyl-nonanoyl-ACPmalonyl-[acyl-carrier-protein] C-acyltransferase (decarboxylating) (EC 2.3.1.41), encoded by SED_RS10785 and SED_RS10765.
- 10-methyl-3-oxo-undecanoyl-ACP + H+ + NADPH <=> 10-methyl-3-hydroxy-undecanoyl-ACP + NADP+ in the cytosol. 10-methyl-3-oxo-undecanoyl-ACPNADP+ oxidoreductase (EC 1.1.1.100), encoded by SED_RS10775.
- 2-Methylprop-2-enoyl-CoA + H2O => (S)-3-Hydroxyisobutyryl-CoA in the cytosol. 3-hydroxyacyl-CoA dehydratase (3-hydroxyisobutyryl-CoA) (EC 4.2.1.17), encoded by SED_RS21040 or SED_RS13435.
- 2-methylcrotonoyl-CoA(4-) + H2O <=> (2S,3S)-3-hydroxy-2-methylbutanoyl-CoA(4-) in the cytosol. 2-Methylprop-2-enoyl-CoA (2-Methylbut-2-enoyl-CoA) (EC 4.2.1.17), encoded by SED_RS21040 or SED_RS13435.
- (2S,3S)-3-hydroxy-2-methylbutanoyl-CoA(4-) + NAD+ <=> 2-methylacetoacetyl-CoA(4-) + H+ + NADH in the cytosol. 3-hydroxyacyl-CoA dehydrogenase (2-Methylacetoacetyl-CoA) (EC 1.1.1.35), encoded by (unknown gene and (SED_RS21040 or SED_RS13435)) or (SED_RS21040 or SED_RS13435).
- ATP + CoA + tetradecanoate (n-C14:0) => AMP + Diphosphate + Tetradecanoyl-CoA (n-C14:0CoA) in the cytosol. Fatty-Acid- Coenzyme A Ligase (Tetradecanoate) (EC 6.2.1.3), encoded by SED_RS07580 or WP_000758418.1.
- ATP + CoA + Hexadecanoate (n-C16:0) => AMP + Palmitoyl-CoA (n-C16:0CoA) + Diphosphate in the cytosol. C160 Fatty Acid Activation (EC 6.2.1.3), encoded by WP_000758418.1 or SED_RS07580.
- ATP + CoA + Hexadecenoate (n-C16:1) <=> AMP + Hexadecenoyl-CoA (n-C16:1CoA) + Diphosphate in the cytosol. Fatty-Acid- Coenzyme A Ligase (Hexadecenoate), encoded by WP_000758418.1 or SED_RS07580.
- ATP + CoA + octadecanoate (n-C18:0) => AMP + Diphosphate + Stearoyl-CoA (n-C18:0CoA) in the cytosol. C180 Fatty Acid Activation (EC 6.2.1.3), encoded by SED_RS07580 or WP_000758418.1.
- ATP + CoA + octadecenoate (n-C18:1) => AMP + Octadecenoyl-CoA (n-C18:1CoA) + Diphosphate in the cytosol. C181 Fatty Acid Activation (EC 6.2.1.3), encoded by WP_000758418.1 or SED_RS07580.
- ATP + CoA + Fatty acid (Anteiso-C15:0) <=> fa4coa,Anteiso-C15:0 CoA Anteisopentadecanoyl-CoA + AMP + Diphosphate in the cytosol. fatty-acid--CoA ligase (ANTEISO15) (EC 6.2.1.3), encoded by SED_RS07580 or WP_000758418.1.
- ATP + CoA + Fatty acid (Anteiso-C17:0) <=> fa12coa,Anteiso-C17:0 CoA Anteisoheptadecanoyl-CoA + AMP + Diphosphate in the cytosol. fatty-acid--CoA ligase (ANTEISO17) (EC 6.2.1.3), encoded by SED_RS07580 or WP_000758418.1.
- ATP + CoA + Fatty acid (Iso-C14:0) <=> AMP + fa1coa,Iso-C14:0 CoA Isotetradecanoyl-CoA + Diphosphate in the cytosol. fatty-acid--CoA ligase (ISO14) (EC 6.2.1.3), encoded by SED_RS07580 or WP_000758418.1.
- ATP + CoA + Fatty acid (Iso-C15:0) <=> AMP + fa3coa,Iso-C15:0 CoA Isopentadecanoyl-CoA + Diphosphate in the cytosol. fatty-acid--CoA ligase (ISO15) (EC 6.2.1.3), encoded by WP_000758418.1 or SED_RS07580.
- ATP + CoA + Fatty acid (iso-C16:0) <=> AMP + fa6coa,Iso-C16:0 CoA Isohexadecanoyl-CoA + Diphosphate in the cytosol. fatty-acid--CoA ligase (ISO16) (EC 6.2.1.3), encoded by WP_000758418.1 or SED_RS07580.
- ATP + CoA + Fatty acid (Iso-C17:0) <=> AMP + fa11coa, Iso-C17:0 CoA Isoheptadecanoyl-CoA + Diphosphate in the cytosol. fatty-acid--CoA ligase (ISO17) (EC 6.2.1.3), encoded by WP_000758418.1 or SED_RS07580.
- Acetoacetyl-CoA + H+ + NADH <=> (S)-3-hydroxybutanoyl-CoA(4-) + NAD+ in the cytosol. 3-hydroxyacyl-CoA dehydrogenase (acetoacetyl-CoA) (EC 1.1.1.35), encoded by (unknown gene and (SED_RS13435 or SED_RS21040)) or (SED_RS13435 or SED_RS21040).
- (S)-3-hydroxybutanoyl-CoA(4-) <=> crotonoyl-CoA(4-) + H2O in the cytosol. 3-hydroxyacyl-CoA dehydratase (3-hydroxybutanoyl-CoA) (EC 4.2.1.17), encoded by SED_RS21040 or SED_RS13435.
- 3-Oxohexanoyl-CoA + H+ + NADH <=> (S)-3-Hydroxyhexanoyl-CoA + NAD+ in the cytosol. 3-hydroxyacyl-CoA dehydrogenase (3-oxohexanoyl-CoA) (EC 1.1.1.35), encoded by ((SED_RS13435 or SED_RS21040) and unknown gene) or (SED_RS13435 or SED_RS21040).
- 3-Oxooctanoyl-CoA + H+ + NADH <=> (S)-3-Hydroxyoctanoyl-CoA + NAD+ in the cytosol. 3-hydroxyacyl-CoA dehydrogenase (3-oxooctanoyl-CoA) (EC 1.1.1.35), encoded by (unknown gene and (SED_RS21040 or SED_RS13435)) or (SED_RS21040 or SED_RS13435).
- (S)-3-Hydroxyoctanoyl-CoA <=> H2O + trans-Oct-2-enoyl-CoA in the cytosol. 3-hydroxyacyl-CoA dehydratase (3-hydroxyoctanoyl-CoA) (EC 4.2.1.17), encoded by SED_RS13435 or SED_RS21040.
- 3-Oxodecanoyl-CoA + H+ + NADH <=> (S)-3-Hydroxydecanoyl-CoA + NAD+ in the cytosol. 3-hydroxyacyl-CoA dehydrogenase (3-oxodecanoyl-CoA) (EC 1.1.1.35), encoded by (unknown gene and (SED_RS21040 or SED_RS13435)) or (SED_RS21040 or SED_RS13435).
- (S)-3-Hydroxydecanoyl-CoA <=> trans-Dec-2-enoyl-CoA + H2O in the cytosol. 3-hydroxyacyl-CoA dehydratase (3-hydroxydecanoyl-CoA) (EC 4.2.1.17), encoded by SED_RS21040 or SED_RS13435.
- 3-Oxododecanoyl-CoA + H+ + NADH <=> (S)-3-Hydroxydodecanoyl-CoA + NAD+ in the cytosol. 3-hydroxyacyl-CoA dehydrogenase (3-oxododecanoyl-CoA) (EC 1.1.1.35), encoded by ((SED_RS21040 or SED_RS13435) and unknown gene) or (SED_RS21040 or SED_RS13435).
- (S)-3-Hydroxydodecanoyl-CoA <=> trans-Dodec-2-enoyl-CoA + H2O in the cytosol. 3-hydroxyacyl-CoA dehydratase (3-hydroxydodecanoyl-CoA) (EC 4.2.1.17), encoded by SED_RS13435 or SED_RS21040.
- 3-Oxotetradecanoyl-CoA + H+ + NADH <=> (S)-3-Hydroxytetradecanoyl-CoA + NAD+ in the cytosol. 3-hydroxyacyl-CoA dehydrogenase (3-oxotetradecanoyl-CoA) (EC 1.1.1.35), encoded by ((SED_RS13435 or SED_RS21040) and unknown gene) or (SED_RS21040 or SED_RS13435).
- (S)-3-Hydroxytetradecanoyl-CoA <=> H2O + trans-Tetradec-2-enoyl-CoA in the cytosol. 3-hydroxyacyl-CoA dehydratase (3-hydroxytetradecanoyl-CoA) (EC 4.2.1.17), encoded by SED_RS13435 or SED_RS21040.
- 3-oxopalmitoyl-CoA(4-) + H+ + NADH <=> (S)-3-Hydroxyhexadecanoyl-CoA + NAD+ in the cytosol. 3-hydroxyacyl-CoA dehydrogenase (3-oxohexadecanoyl-CoA) (EC 1.1.1.35), encoded by (unknown gene and (SED_RS21040 or SED_RS13435)) or (SED_RS21040 or SED_RS13435).
- (S)-3-Hydroxyhexadecanoyl-CoA <=> H2O + trans-Hexadec-2-enoyl-CoA in the cytosol. 3-hydroxyacyl-CoA dehydratase (3-hydroxyhexadecanoyl-CoA) (EC 4.2.1.17), encoded by SED_RS13435 or SED_RS21040.
- (3S)-3-Hydroxyadipyl-CoA + NAD+ => H+ + NADH + 3-Oxoadipyl-CoA in the cytosol. 3-hydroxyadipyl-CoA dehydrogenase (NADH) (EC 1.1.1.35), encoded by ((SED_RS13435 or SED_RS21040) and unknown gene) or (SED_RS21040 or SED_RS13435).
- Acetyl-ACP + H+ + Malonyl-[acyl-carrier protein] => acyl carrier protein + Acetoacetyl-ACP + CO2 in the cytosol. beta-ketoacyl-ACP synthase (EC 2.3.1.41), encoded by (SED_RS10765 and SED_RS10785) or SED_RS13385.
- Acetoacetyl-ACP + H+ + NADPH <=> (3R)-3-Hydroxyacyl-[acyl-carrier protein] + NADP+ in the cytosol. 3-oxoacyl-[acyl-carrier-protein] reductase (n-C4:0) (EC 1.1.1.100), encoded by SED_RS10775.
- (3R)-3-Hydroxyacyl-[acyl-carrier protein] => But-2-enoyl-[acyl-carrier protein] + H2O in the cytosol. 3-hydroxyacyl-[acyl-carrier-protein] dehydratase (n-C4:0) (EC 4.2.1.59), no gene assigned.
- But-2-enoyl-[acyl-carrier protein] + H+ + NADH => Butyryl-ACP (n-C4:0ACP) + NAD+ in the cytosol. enoyl-[acyl-carrier-protein] reductase (NADH) (n-C4:0) (EC 1.3.1.9), encoded by SED_RS08175.
- Butyryl-ACP (n-C4:0ACP) + H+ + Malonyl-[acyl-carrier protein] => 3-Oxohexanoyl-[acyl-carrier protein] + acyl carrier protein + CO2 in the cytosol. 3-oxoacyl-[acyl-carrier-protein] synthase (n-C6:0) (EC 2.3.1.41), encoded by (SED_RS10785 and SED_RS10765) or SED_RS13385.
- 3-Oxohexanoyl-[acyl-carrier protein] + H+ + NADPH <=> (R)-3-Hydroxyhexanoyl-[acyl-carrier protein] + NADP+ in the cytosol. 3-oxoacyl-[acyl-carrier-protein] reductase (n-C6:0) (EC 1.1.1.100), encoded by SED_RS10775.
- (R)-3-Hydroxyhexanoyl-[acyl-carrier protein] => H2O + trans-Hex-2-enoyl-[acyl-carrier protein] in the cytosol. 3-hydroxyacyl-[acyl-carrier-protein] dehydratase (n-C6:0) (EC 4.2.1.59), no gene assigned.
- H+ + NADH + trans-Hex-2-enoyl-[acyl-carrier protein] => Hexanoyl-ACP (n-C6:0ACP) + NAD+ in the cytosol. enoyl-[acyl-carrier-protein] reductase (NADH) (n-C6:0) (EC 1.3.1.9), encoded by SED_RS08175.
- H+ + Hexanoyl-ACP (n-C6:0ACP) + Malonyl-[acyl-carrier protein] => 3-Oxooctanoyl-[acyl-carrier protein] + acyl carrier protein + CO2 in the cytosol. 3-oxoacyl-[acyl-carrier-protein] synthase (n-C8:0) (EC 2.3.1.41), encoded by (SED_RS10765 and SED_RS10785) or SED_RS13385.
- 3-Oxooctanoyl-[acyl-carrier protein] + H+ + NADPH <=> (R)-3-Hydroxyoctanoyl-[acyl-carrier protein] + NADP+ in the cytosol. 3-oxoacyl-[acyl-carrier-protein] reductase (n-C8:0) (EC 1.1.1.100), encoded by SED_RS10775.
- (R)-3-Hydroxyoctanoyl-[acyl-carrier protein] => H2O + trans-Oct-2-enoyl-[acyl-carrier protein] in the cytosol. 3-hydroxyacyl-[acyl-carrier-protein] dehydratase (n-C8:0) (EC 4.2.1.59), no gene assigned.
- H+ + NADH + trans-Oct-2-enoyl-[acyl-carrier protein] => NAD+ + Octanoyl-ACP (n-C8:0ACP) in the cytosol. enoyl-[acyl-carrier-protein] reductase (NADH) (n-C8:0) (EC 1.3.1.9), encoded by SED_RS08175.
- H+ + Malonyl-[acyl-carrier protein] + Octanoyl-ACP (n-C8:0ACP) => 3-Oxodecanoyl-[acyl-carrier protein] + acyl carrier protein + CO2 in the cytosol. 3-oxoacyl-[acyl-carrier-protein] synthase (n-C10:0) (EC 2.3.1.41), encoded by (SED_RS10765 and SED_RS10785) or SED_RS13385.
- 3-Oxodecanoyl-[acyl-carrier protein] + H+ + NADPH <=> (R)-3-Hydroxydecanoyl-[acyl-carrier protein] + NADP+ in the cytosol. 3-oxoacyl-[acyl-carrier-protein] reductase (n-C10:0) (EC 1.1.1.100), encoded by SED_RS10775.
- (R)-3-Hydroxydecanoyl-[acyl-carrier protein] => H2O + trans-Dec-2-enoyl-[acyl-carrier protein] in the cytosol. 3-hydroxyacyl-[acyl-carrier-protein] dehydratase (n-C10:0) (EC 4.2.1.59), no gene assigned.
- H+ + NADH + trans-Dec-2-enoyl-[acyl-carrier protein] => Decanoyl-ACP (n-C10:0ACP) + NAD+ in the cytosol. enoyl-[acyl-carrier-protein] reductase (NADH) (n-C10:0) (EC 1.3.1.9), encoded by SED_RS08175.
- Decanoyl-ACP (n-C10:0ACP) + H+ + Malonyl-[acyl-carrier protein] => 3-Oxododecanoyl-[acyl-carrier protein] + acyl carrier protein + CO2 in the cytosol. 3-oxoacyl-[acyl-carrier-protein] synthase (n-C12:0) (EC 2.3.1.41), encoded by (SED_RS10765 and SED_RS10785) or SED_RS13385.
- 3-Oxododecanoyl-[acyl-carrier protein] + H+ + NADPH <=> (R)-3-Hydroxydodecanoyl-[acyl-carrier protein] + NADP+ in the cytosol. 3-oxoacyl-[acyl-carrier-protein] reductase (n-C12:0) (EC 1.1.1.100), encoded by SED_RS10775.
- (R)-3-Hydroxydodecanoyl-[acyl-carrier protein] => H2O + trans-Dodec-2-enoyl-[acyl-carrier protein] in the cytosol. 3-hydroxyacyl-[acyl-carrier-protein] dehydratase (n-C12:0) (EC 4.2.1.59), no gene assigned.
- H+ + NADH + trans-Dodec-2-enoyl-[acyl-carrier protein] => Dodecanoyl-ACP (n-C12:0ACP) + NAD+ in the cytosol. enoyl-[acyl-carrier-protein] reductase (NADH) (n-C12:0) (EC 1.3.1.9), encoded by SED_RS08175.
- Dodecanoyl-ACP (n-C12:0ACP) + H+ + Malonyl-[acyl-carrier protein] => 3-Oxotetradecanoyl-[acyl-carrier protein] + acyl carrier protein + CO2 in the cytosol. 3-oxoacyl-[acyl-carrier-protein] synthase (n-C14:0) (EC 2.3.1.41), encoded by (SED_RS10785 and SED_RS10765) or SED_RS13385.
- 3-Oxotetradecanoyl-[acyl-carrier protein] + H+ + NADPH <=> (R)-3-Hydroxytetradecanoyl-[acyl-carrier protein] + NADP+ in the cytosol. 3-oxoacyl-[acyl-carrier-protein] reductase (n-C14:0) (EC 1.1.1.100), encoded by SED_RS10775.
- (R)-3-Hydroxytetradecanoyl-[acyl-carrier protein] => H2O + trans-Tetradec-2-enoyl-[acyl-carrier protein] in the cytosol. 3-hydroxyacyl-[acyl-carrier-protein] dehydratase (n-C14:0) (EC 4.2.1.59), no gene assigned.
- H+ + NADH + trans-Tetradec-2-enoyl-[acyl-carrier protein] => Myristoyl-ACP (n-C14:0ACP) + NAD+ in the cytosol. enoyl-[acyl-carrier-protein] reductase (NADH) (n-C14:0) (EC 1.3.1.9), encoded by SED_RS08175.
- H+ + Malonyl-[acyl-carrier protein] + Myristoyl-ACP (n-C14:0ACP) => 3-Oxohexadecanoyl-[acyl-carrier protein] + acyl carrier protein + CO2 in the cytosol. 3-oxoacyl-[acyl-carrier-protein] synthase (n-C16:0) (EC 2.3.1.41), encoded by (SED_RS10785 and SED_RS10765) or SED_RS13385.
- 3-Oxohexadecanoyl-[acyl-carrier protein] + H+ + NADPH <=> R-3-hydroxypalmitoyl-[acyl-carrier protein] + NADP+ in the cytosol. 3-oxoacyl-[acyl-carrier-protein] reductase (n-C16:0) (EC 1.1.1.100), encoded by SED_RS10775.
- R-3-hydroxypalmitoyl-[acyl-carrier protein] => H2O + trans-Hexadec-2-enoyl-[acyl-carrier protein] in the cytosol. 3-hydroxyacyl-[acyl-carrier-protein] dehydratase (n-C16:0) (EC 4.2.1.59), no gene assigned.
- H+ + NADH + trans-Hexadec-2-enoyl-[acyl-carrier protein] => NAD+ + Palmitoyl-ACP (n-C16:0ACP) in the cytosol. enoyl-[acyl-carrier-protein] reductase (NADH) (n-C16:0) (EC 1.3.1.9), encoded by SED_RS08175.
- H+ + Malonyl-[acyl-carrier protein] + Palmitoyl-ACP (n-C16:0ACP) => 3-Oxooctadecanoyl-[acyl-carrier protein] + acyl carrier protein + CO2 in the cytosol. 3-oxoacyl-[acyl-carrier-protein] synthase (n-C18:0) (EC 2.3.1.41), encoded by SED_RS10765 and SED_RS10785.
- 3-Oxooctadecanoyl-[acyl-carrier protein] + H+ + NADPH <=> (R)-3-Hydroxyoctadecanoyl-[acyl-carrier protein] + NADP+ in the cytosol. 3-oxoacyl-[acyl-carrier-protein] reductase (n-C18:0) (EC 1.1.1.100), encoded by SED_RS10775.
- (R)-3-Hydroxyoctadecanoyl-[acyl-carrier protein] => H2O + trans-octadec-2-enoyl-[acyl-carrier protein] in the cytosol. 3-hydroxyacyl-[acyl-carrier-protein] dehydratase (n-C18:0) (EC 4.2.1.59), no gene assigned.
- H+ + NADH + trans-octadec-2-enoyl-[acyl-carrier protein] => NAD+ + Octadecanoyl-ACP (n-C18:0ACP) in the cytosol. enoyl-[acyl-carrier-protein] reductase (NADH) (n-C18:0) (EC 1.3.1.9), encoded by SED_RS08175.
- docosanoylcoa + H2O <=> CoA + Behenic acid + H+ in the cytosol. Palmitoyl Coenzyme A Hydrolase, encoded by SED_RS12505 or WP_000425491.1.
- H2O + tetracosanoyl-CoA (n-C24:0CoA) <=> CoA + H+ + lignocerate in the cytosol. Palmitoyl Coenzyme A Hydrolase (EC 3.1.2.2), encoded by SED_RS12505 or WP_000425491.1.
- H2O + nervonyl coenzyme A <=> CoA + H+ + nervonate in the cytosol. RE3237, encoded by WP_000425491.1 or SED_RS12505.
- 11-cis-eicosenoyl-CoA + H2O <=> Eicosenoic acid + CoA + H+ in the cytosol. RE3238, encoded by WP_000425491.1 or SED_RS12505.
- cis-13-docosenoyl-CoA + H2O <=> CoA + docosenoic acid (C22:1) + H+ in the cytosol. RE3239, encoded by WP_000425491.1 or SED_RS12505.

Genes: SED_RS10775, SED_RS10765, SED_RS10785, SED_RS13385, SED_RS08175, SED_RS21040, SED_RS13435, SED_RS07580, WP_000758418.1, SED_RS12505, WP_000425491.1